Pathway: Basal transcription factors - Methanosarcina sp. WWM596
KEGG pathway meq03022
Organism: Methanosarcina sp. WWM596 (Prokaryotes > Archaea > Methanobacteriota > Methanosarcina)
Derived from the reference map by orthology, which does not show that the pathway is active here.
Class: Genetic Information Processing > Transcription

Genes:
  MSWHS_2296: Transcription initiation factor B [K03124]
  MSWHS_2068: TATA-box binding protein [K03120]
  MSWHS_0840: Archaeal transcription factor E [K03136]
  MSWHS_0250: DNA repair helicase [K10844; EC 5.6.2.3]
